Vitamin B12 metabolism in Veillonellaceae nov ERR2221308
Subsystem of AGORA2 Veillonellaceae nov ERR2221308, a genome-scale metabolic model of Veillonellaceae nov ERR2221308, version 2.01. It holds 25 reactions and 14 genes.

reaction | equation | compartment | EC | gene rule | PMID
Cobinamide adenyltransferase | ATP + Cobinamide + H+ <=> Adenosyl cobinamide + triphosphate(5-) | cytosol | 2.5.1.17 | ERR2221308.contigs.RAST.CDS.890 or ERR2221308.contigs.RAST.CDS.2491 | -
adenosylcobinamide amidohydrolase | adenosyl-cobyric acid + 1-Aminopropan-2-ol <=> Adenosyl cobinamide + H2O | cytosol | 3.5.1.90 | ERR2221308.contigs.RAST.CDS.1422 | -
Adenosyl cobinamide kinase | Adenosyl cobinamide + ATP => Adenosyl cobinamide phosphate + ADP + H+ | cytosol | 2.7.1.156 | ERR2221308.contigs.RAST.CDS.1693 | -
Adenosyl cobinamide phosphate guanyltransferase | Adenosyl cobinamide phosphate + GTP + H+ => Adenosine-GDP-cobinamide + Diphosphate | cytosol | 2.7.1.156 | ERR2221308.contigs.RAST.CDS.1693 | -
Adenosylcobalamin 5-phosphate synthase | Adenosine-GDP-cobinamide + N1-(alpha-D-ribosyl)-5,6-dimethylbenzimidazole => Adenosylcobalamin + GMP + H+ | cytosol | 3.1.3.73 | ERR2221308.contigs.RAST.CDS.1696 | -
Adenosyl cobinamide kinase (GTP) | Adenosyl cobinamide + GTP => Adenosyl cobinamide phosphate + GDP + H+ | cytosol | 2.7.1.156 | ERR2221308.contigs.RAST.CDS.1693 | -
precorrin-8X methylmutase | cobalt-precorrin 8 <=> Cobyrinate | cytosol | 5.4.1.2 | ERR2221308.contigs.RAST.CDS.1691 | -
Oxygen Independent coproporphyrinogen-III oxidase | 2 S-Adenosyl-L-methionine + Coproporphyrinogen III => 2 CO2 + 2 5-Deoxyadenosine + 2 L-methionine + Protoporphyrinogen IX | cytosol | 1.3.99.22 | - | -
cob(I)yrinic acid a,c-diamide adenosyltransferase | ATP + Cob(I)yrinate a,c diamide + H+ => Adenosyl cobyrinate diamide + triphosphate(5-) | cytosol | 2.5.1.17 | ERR2221308.contigs.RAST.CDS.890 or ERR2221308.contigs.RAST.CDS.2491 | -
adenosylcobyric acid synthase (glutamine-hydrolysing) | Adenosyl cobyrinate diamide + 4 ATP + 4 L-glutamine + 4 H2O => adenosyl-cobyric acid + 4 ADP + 4 L-glutamate + 4 H+ + 4 phosphate | cytosol | 6.3.5.10 | ERR2221308.contigs.RAST.CDS.1694 | -
adenosylcobinamide-phosphate synthase | adenosyl-cobyric acid + 1-Aminopropan-2-ol + ATP => Adenosyl cobinamide + ADP + H+ + phosphate | cytosol | 6.3.1.10 | ERR2221308.contigs.RAST.CDS.1695 | -
adenosylcobinamide-phosphate synthase | adenosyl-cobyric acid + D-1-Aminopropan-2-ol O-phosphate + ATP => Adenosyl cobinamide phosphate + ADP + H+ + phosphate | cytosol | 6.3.1.10 | ERR2221308.contigs.RAST.CDS.1695 | -
precorrin-3B C17-methyltransferase | S-Adenosyl-L-methionine + Precorrin 3B => S-Adenosyl-L-homocysteine + 3 H+ + Precorrin 4 | cytosol | 2.1.1.131 | ERR2221308.contigs.RAST.CDS.1689 | -
S adenosyl L methionine precorrin 1 C methyltransferase | S-Adenosyl-L-methionine + Precorrin 1 <=> S-Adenosyl-L-homocysteine + dihydrosirohydrochlorin | cytosol | - | ERR2221308.contigs.RAST.CDS.2454 | -
S adenosyl L methionine uroporphyrinogen III C methyltransferase | S-Adenosyl-L-methionine + Uroporphyrinogen III <=> S-Adenosyl-L-homocysteine + H+ + Precorrin 1 | cytosol | - | ERR2221308.contigs.RAST.CDS.2454 | -
precorrin-2 C20-methyltransferase | S-Adenosyl-L-methionine + dihydrosirohydrochlorin => S-Adenosyl-L-homocysteine + H+ + Precorrin 3 A | cytosol | 2.1.1.130 | ERR2221308.contigs.RAST.CDS.405 | -
precorrin-4 C11-methyltransferase | S-Adenosyl-L-methionine + Precorrin 4 => S-Adenosyl-L-homocysteine + H+ + Precorrin 5 | cytosol | 2.1.1.133 | ERR2221308.contigs.RAST.CDS.1687 | -
precorrin-8X methylmutase | H+ + Precorrin 8 => Hydrogenobyrinate | cytosol | 5.4.1.2 | ERR2221308.contigs.RAST.CDS.1691 | -
alpha-ribazole 5-phosphate phosphatase | N1-(5-Phospho-alpha-D-ribosyl)-5,6-dimethylbenzimidazole + H2O => phosphate + N1-(alpha-D-ribosyl)-5,6-dimethylbenzimidazole | cytosol | 3.1.3.- | - | -
sirohydrochlorin cobaltochelatase, irreversible | Co2+ + sirohydrochlorin => cobalt-precorrin 2 + H+ | cytosol | 4.99.1.3 | ERR2221308.contigs.RAST.CDS.402 | -
precorrin-2 C20-methyltransferase | S-Adenosyl-L-methionine + cobalt-precorrin 2 => S-Adenosyl-L-homocysteine + cobalt-precorrin 3 + H+ | cytosol | 2.1.1.130 | ERR2221308.contigs.RAST.CDS.405 | -
precorrin-3B C17-methyltransferase | S-Adenosyl-L-methionine + cobalt-precorrin 3 => S-Adenosyl-L-homocysteine + cobalt-precorrin 4 | cytosol | 2.1.1.131 | ERR2221308.contigs.RAST.CDS.1689 | -
precorrin-4 C11-methyltransferase | S-Adenosyl-L-methionine + cobalt-precorrin 4 => S-Adenosyl-L-homocysteine + cobalt-precorrin 5 + H+ | cytosol | 2.1.1.133 | ERR2221308.contigs.RAST.CDS.1687 | -
sirohydrochlorin ferrochelatase | Fe2+ + sirohydrochlorin => 3 H+ + Siroheme | cytosol | 2.1.1.107, 1.3.1.76, 4.99.1.4 | ERR2221308.contigs.RAST.CDS.402 | -
threonine-phosphate decarboxylase | H+ + L-Threonine O-3-phosphate => D-1-Aminopropan-2-ol O-phosphate + CO2 | cytosol | 4.1.1.81 | ERR2221308.contigs.RAST.CDS.1698 | -

Genes: ERR2221308.contigs.RAST.CDS.1693, ERR2221308.contigs.RAST.CDS.1422, ERR2221308.contigs.RAST.CDS.1695, ERR2221308.contigs.RAST.CDS.1694, ERR2221308.contigs.RAST.CDS.1696, ERR2221308.contigs.RAST.CDS.890, ERR2221308.contigs.RAST.CDS.2491, ERR2221308.contigs.RAST.CDS.405, ERR2221308.contigs.RAST.CDS.1689, ERR2221308.contigs.RAST.CDS.1687, ERR2221308.contigs.RAST.CDS.1691, ERR2221308.contigs.RAST.CDS.2454, ERR2221308.contigs.RAST.CDS.402, ERR2221308.contigs.RAST.CDS.1698